AGORA2 Staphylococcus aureus PPUKM 332 2009: Glutathione metabolism
Organism: Staphylococcus aureus PPUKM 332 2009
6 reactions and 3 genes.

1. (5-Glutamyl)-peptide:amino-acid 5-glutamyltransferase, EC 2.3.2.2
   L-3-Cyanoalanine + L-glutamate + H+ <=> gamma-Glutamyl-beta-cyanoalanine + H2O  (cytosol)
   Genes: C767_RS0101015

2. (5-Glutamyl)-peptide:amino-acid 5-glutamyltransferase, EC 2.3.2.2
   L-3-Cyanoalanine + L-glutamate + 2 H+ => gamma-Glutamyl-3-aminopropiononitrile + CO2 + H2O  (cytosol)
   Genes: C767_RS0101015

3. Alanyl Aminopeptidase (Cys-Gly), EC 3.4.11.1, 3.4.11.2, 3.4.11.23, 3.4.13.-, 3.4.13.18
   L-cysteinylglycine + H2O => L-cysteine + Glycine  (cytosol)
   Genes: C767_RS0109840 or C767_RS0104690

4. Gamma-Glutamylcysteine Synthetase, EC 6.3.2.2
   ATP + L-cysteine + L-glutamate => ADP + gamma-L-Glutamyl-L-cysteine + H+ + phosphate  (cytosol)

5. Glutathione Synthetase, EC 6.3.2.3
   ATP + gamma-L-Glutamyl-L-cysteine + Glycine => ADP + Reduced glutathione + H+ + phosphate  (cytosol)

6. Gamma-glutamyltransferase, EC 2.3.2.2
   L-cysteinylglycine + L-glutamate => Reduced glutathione + H2O  (cytosol)
   Genes: C767_RS0101015

Genes: C767_RS0101015, C767_RS0109840, C767_RS0104690